Sulfur Metabolism (SMP0441676)

Organism: Campylobacter jejuni subsp. jejuni M1
Category: Metabolite Pathway / Metabolic
Propagated by homology from SMP0000939

Summary
The sulfur metabolism pathway starts in three possible ways. The first is the uptake of sulfate through an active transport reaction via a sulfate transport system containing an ATP-binding protein which hydrolyses ATP. Sulfate is converted by the sulfate adenylyltransferase enzymatic complex to adenosine phosphosulfate through the addition of adenine from a molecule of ATP, along with one phosphate group. Adenosine phosphosulfate is further converted to phoaphoadenosine phosphosulfate through an ATP hydrolysis and dehydrogenation reaction by the adenylyl-sulfate kinase. Phoaphoadenosine phosphosulfate is finally dehydrogenated and converted to sulfite by phosphoadenosine phosphosulfate reductase. This reaction requires magnesium, and adenosine 3',5'-diphosphate is the bi-product. A thioredoxin is also oxidized. Sulfite can also be produced from the dehydrogenation of cyanide along with the conversion of thiosulfate to thiocyanate by the thiosulfate sulfurtransferase enzymatic complex. Sulfite next undergoes a series of reactions that lead to the production of pyruvic acid, which is a precursor for pathways such as gluconeogenesis. The first reaction in this series is the conversion of sulfite to hydrogen sulfide through hygrogenation and the deoxygenation of sulfite to form a water molecule. The reaction is catalyzed by the sulfite reductase [NADPH] flavoprotein alpha and beta components. Siroheme, 4Fe-4S, flavin mononucleotide, and FAD function as cofactors or prosthetic groups. Hydrogen sulfide next undergoes dehydrogenation in a reversible reaction to form L-Cysteine and acetic acid, via the cysteine synthase complex and the coenzyme pyridoxal 5'-phosphate. L-Cysteine is dehydrogenated and converted to 2-aminoacrylic acid (a bronsted acid) and hydrogen sulfide(which may be reused) by a larger enzymatic complex composed of cysteine synthase A/B, protein malY, cystathionine-β-lyase, and tryptophanase, along with the coenzyme pyridoxal 5'-phosphate. 2-aminoacrylic acid isomerizes to 2-iminopropanoate, which along with a water molecule and a hydrogen ion is lastly converted to pyruvic acid and ammonium in a spontaneous fashion. The second possible initial starting point for sulfur metabolism is the import of taurine(an alternate sulfur source) into the cytoplasm via the taurine ABC transporter complex. Taurine, oxoglutaric acid, and oxygen are converted to sulfite by the alpha-ketoglutarate-dependent taurine dioxygenase. Carbon dioxide, succinic acid, and aminoacetaldehyde are bi-products of this reaction. Sulfite next enters pyruvic acid synthesis as already described. The third variant of sulfur metabolism starts with the import of an alkyl sulfate into the cytoplasm via an aliphatic sulfonate ABC transporter complex which hydrolyses ATP. The alkyl sulfate is dehydrogenated and along with oxygen is converted to sulfite and an aldehyde by the FMNH2-dependent alkanesulfonate monooxygenase enzyme. Water and flavin mononucleotide(which is used in a subsequent reaction as a prosthetic group) are also produced. Sulfite is next converted to pyruvic acid by the process already described.